Path2Models BMID000000141012: Bisphenol degradation
Organism: Aeromonas hydrophila subsp. hydrophila (strain ATCC 7966 / NCIB 9240)
1 reaction and 1 gene.
The model assigns no subsystems; reactions are grouped by the KEGG pathway of their KEGG reaction, so a group may be only a fragment of its pathway. Arrows are two-way because the pipeline did not curate directions.

1. R06886, EC 1.3.-.-
   dioxygen + 4,4'-dihydroxy-alpha-methylstilbene ⇌ 4'-hydroxyacetophenone + 4-hydroxybenzaldehyde  (intracellular)
   Genes: AHA_RS14180